# Cardiolipin Biosynthesis CL(a-13:0/i-19:0/i-13:0/i-14:0) (SMP0047647, PW048553)

Organism: Homo sapiens
Category: Disease

## Description
Cardiolipin (CL) is an important component of the inner mitochondrial membrane where it constitutes about 20% of the total lipid composition. It is essential for the optimal function of numerous enzymes that are involved in mitochondrial energy metabolism. (Wikipedia) Cardiolipin biosynthesis occurs mainly in the mitochondria, but there also exists an alternative synthesis route for CDP-diacylglycerol that takes place in the endoplasmic reticulum. This second route may supplement this pathway. All membrane-localized enzymes are coloured dark green in the image. First, dihydroxyacetone phosphate (or glycerone phosphate) from glycolysis is used by the cytosolic enzyme glycerol-3-phosphate dehydrogenase [NAD(+)] to synthesize sn-glycerol 3-phosphate. Second, the mitochondrial outer membrane enzyme glycerol-3-phosphate acyltransferase esterifies an acyl-group to the sn-1 position of sn-glycerol 3-phosphate to form 1-acyl-sn-glycerol 3-phosphate (lysophosphatidic acid or LPA). Third, the enzyme 1-acyl-sn-glycerol-3-phosphate acyltransferase converts LPA into phosphatidic acid (PA or 1,2-diacyl-sn-glycerol 3-phosphate) by esterifying an acyl-group to the sn-2 position of the glycerol backbone. PA is then transferred to the inner mitochondrial membrane to continue cardiolipin synthesis. Fourth, magnesium-dependent phosphatidate cytidylyltransferase catalyzes the conversion of PA into CDP-diacylglycerol. Fifth, CDP-diacylglycerol--glycerol-3-phosphate 3-phosphatidyltransferase synthesizes phosphatidylglycerophosphate (PGP). Sixth, phosphatidylglycerophosphatase and protein-tyrosine phosphatase dephosphorylates PGP to form phosphatidylglycerol (PG). Last, cardiolipin synthase catalyzes the synthesis of cardiolipin by transferring a phosphatidyl group from a second CDP-diacylglycerol to PG. It requires a divalent metal cation cofactor. Newly synthesized cardiolipins undergo remodeling, a process carried out by the enzyme tafazzin. A mutated tafazzin gene disrupts this post-synthetic remodeling and causes Barth syndrome (BTHS), an X-linked human disease (PMID: 16973164). BTHS patients seem to lack acyl specificity and consequently, many potential cardiolipin species can exist (PMID: 16226238).

## Proteins
Phosphatidate cytidylyltransferase 2 (CDS2, O95674); Cardiolipin synthase (CRLS1, Q9UJA2); CDP-diacylglycerol--glycerol-3-phosphate 3-phosphatidyltransferase, mitochondrial (PGS1, Q32NB8); Glycerol-3-phosphate acyltransferase 1, mitochondrial (GPAM, Q9HCL2); Glycerol-3-phosphate dehydrogenase [NAD(+)], cytoplasmic (GPD1, P21695); Phosphatidylglycerophosphatase and protein-tyrosine phosphatase 1 (PTPMT1, Q8WUK0); 1-acyl-sn-glycerol-3-phosphate acyltransferase epsilon (AGPAT5, Q9NUQ2)

## Metabolites
Anteisotridecanoyl-CoA; CDP-DG(a-13:0/i-19:0); CDP-DG(i-13:0/i-14:0); CL(a-13:0/i-19:0/i-13:0/i-14:0); Coenzyme A; Cytidine monophosphate; Cytidine triphosphate; Dihydroxyacetone phosphate; Glycerol 3-phosphate; Hydrogen Ion; Isononadecanoyl-CoA; LPA(a-13:0/0:0); NAD; NADH; PA(a-13:0/i-19:0); PG(a-13:0/i-19:0); PGP(a-13:0/i-19:0); Phosphate; Pyrophosphate; Water

## Steps
1. NADH + Dihydroxyacetone phosphate + Hydrogen Ion => NAD + Glycerol 3-phosphate; catalysed by Glycerol-3-phosphate dehydrogenase [NAD(+)], cytoplasmic (GPD1)
2. Anteisotridecanoyl-CoA + Glycerol 3-phosphate => Coenzyme A + LPA(a-13:0/0:0); catalysed by Glycerol-3-phosphate acyltransferase 1, mitochondrial (GPAM)
3. LPA(a-13:0/0:0) + Isononadecanoyl-CoA => Coenzyme A + PA(a-13:0/i-19:0); catalysed by 1-acyl-sn-glycerol-3-phosphate acyltransferase epsilon (AGPAT5)
4. Cytidine triphosphate + PA(a-13:0/i-19:0) => CDP-DG(a-13:0/i-19:0) + Pyrophosphate; catalysed by Phosphatidate cytidylyltransferase 2 (CDS2); EC 2.7.7.41
5. CDP-DG(a-13:0/i-19:0) + Glycerol 3-phosphate => Cytidine monophosphate + PGP(a-13:0/i-19:0); catalysed by CDP-diacylglycerol--glycerol-3-phosphate 3-phosphatidyltransferase, mitochondrial (PGS1); EC 2.7.8.5
6. Water + PGP(a-13:0/i-19:0) => PG(a-13:0/i-19:0) + Phosphate; catalysed by Phosphatidylglycerophosphatase and protein-tyrosine phosphatase 1 (PTPMT1)
7. PG(a-13:0/i-19:0) + CDP-DG(i-13:0/i-14:0) => Cytidine monophosphate + CL(a-13:0/i-19:0/i-13:0/i-14:0); catalysed by Cardiolipin synthase (CRLS1)

## Linked pathways
Glycolysis via Dihydroxyacetone phosphate

## References
PMID 16678169, PMID 21173190, PMID 22409430, PMID 18238778, PMID 16460752, PMID 24549054, PMID 7772607, PMID 14702039, PMID 17974005